One subsystem of agita_genomic (mishakula-group/Dechloromonas_agitata_GSM), a genome-scale metabolic model of an organism or community that the file does not name: 20 reactions and 7 genes.

- Phosphate-c0 + Acetyl-CoA-c0 <=> CoA-c0 + Acetylphosphate-c0 in the cytosol. acetyl-CoA:phosphate acetyltransferase (EC 2.3.1.8), encoded by NZ_KI912532_1_1566475_1565681 or NZ_KI912532_1_1933985_1933194.
- ATP-c0 + Acetate-c0 <=> ADP-c0 + Acetylphosphate-c0 in the cytosol. ATP:acetate phosphotransferase (EC 2.7.2.15, 2.7.2.1), encoded by NZ_KI912532_1_1583957_1585129 or NZ_KI912532_1_1933116_1931956 or NZ_KI912532_1_2188128_2186944.
- ATP-c0 + Propionate <=> ADP-c0 + Propionyl phosphate-c0 in the cytosol. ATP:propanoate phosphotransferase (EC 2.7.2.15, 2.7.2.1), encoded by NZ_KI912532_1_1583957_1585129 or NZ_KI912532_1_1933116_1931956 or NZ_KI912532_1_2188128_2186944.
- NAD-c0 + Ethanol-c0 <=> H+-c0 + NADH-c0 + Acetaldehyde-c0 in the cytosol. ethanol:NAD+ oxidoreductase (EC 1.1.1.1), encoded by NZ_KI912532_1_1578478_1579611.
- NAD-c0 + Retinol-c0 <=> H+-c0 + NADH-c0 + Retinal-c0 in the cytosol. retinol:NAD+ oxidoreductase (EC 1.1.1.1), encoded by NZ_KI912532_1_1578478_1579611.
- H+-c0 + NADH-c0 + Propanal-c0 <=> NAD-c0 + Optal-c0 in the cytosol. Propane-1,3-diol:NAD+ 1-oxidoreductase (EC 1.1.1.202), encoded by NZ_KI912532_1_1578478_1579611.
- NAD-c0 + Glycerol-c0 => H+-c0 + NADH-c0 + D-Glyceraldehyde-c0 in the cytosol. Glycerol:NAD+ oxidoreductase (EC 1.1.1.21, 1.1.1.139), encoded by NZ_KI912532_1_1578478_1579611 or NZ_KI912532_1_2258826_2259962. Closed in the default model.
- NAD-c0 + 2-phenylethanol-c0 <=> H+-c0 + NADH-c0 + alpha-Tolualdehyde-c0 in the cytosol. Phenylethylalcohol:NAD+ oxidoreductase (EC 1.1.1.1), encoded by NZ_KI912532_1_1578478_1579611.
- NAD-c0 + Tyrosol <=> H+-c0 + NADH-c0 + 4-Hydroxyphenylacetaldehyde-c0 in the cytosol. 4-Hydroxyphenylethanol:NAD+ oxidoreductase (EC 1.1.1.1), encoded by NZ_KI912532_1_1578478_1579611.
- NAD-c0 + 5beta-Cholestane-3alpha,7alpha,26-triol <=> H+-c0 + NADH-c0 + 3alpha,7alpha-Dihydroxy-5beta-cholestan-26-al in the cytosol. rxn03282 (EC 1.1.1.1), encoded by NZ_KI912532_1_1578478_1579611.
- NAD-c0 + 3,4-Dihydroxyphenylethyleneglycol-c0 <=> H+-c0 + NADH-c0 + 3,4-Dihydroxymandelaldehyde-c0 in the cytosol. 3,4-dihydroxyphenylethyleneglycol:NAD+ oxidoreductase (EC 1.1.1.1), encoded by NZ_KI912532_1_1578478_1579611.
- NAD-c0 + Isoamyl alcohol-c0 <=> H+-c0 + NADH-c0 + 3-Methylbutanal-c0 in the cytosol. 3-Methylbutanol:NAD(P) oxidoreductase (EC 1.1.1.1), encoded by NZ_KI912532_1_1578478_1579611.
- NAD-c0 + 1-Naphthalenemethanol <=> H+-c0 + NADH-c0 + 1-Naphthaldehyde in the cytosol. 1-hydroxymethylnaphthalene:NAD+ oxidoreductase (EC 1.1.1.1), encoded by NZ_KI912532_1_1578478_1579611.
- NAD-c0 + (2-Naphthyl)methanol <=> H+-c0 + NADH-c0 + 2-Naphthaldehyde in the cytosol. (2-naphthyl)methanol:NAD+ oxidoreductase (EC 1.1.1.1), encoded by NZ_KI912532_1_1578478_1579611.
- H+-c0 + NADH-c0 + Chloral hydrate => H2O-c0 + NAD-c0 + Trichloroethanol in the cytosol. Trichloroethanol:NAD+ oxidoreductase (EC 1.1.1.1), encoded by NZ_KI912532_1_1578478_1579611.
- H+-c0 + NADH-c0 + Aldophosphamide <=> NAD-c0 + Alcophosphamide in the cytosol. alcophosphamide:NAD+ oxidoreductase (EC 1.1.1.1), encoded by NZ_KI912532_1_1578478_1579611.
- NAD-c0 + 2-Phenyl-1,3-propanediol monocarbamate <=> H+-c0 + NADH-c0 + 3-Carbamoyl-2-phenylpropionaldehyde in the cytosol. 2-phenyl-1,3-propanediol monocarbamate:NAD+ oxidoreductase (EC 1.1.1.1), encoded by NZ_KI912532_1_1578478_1579611.
- NAD-c0 + 4-Hydroxy-5-phenyltetrahydro-1,3-oxazin-2-one <=> H+-c0 + NADH-c0 + 5-Phenyl-1,3-oxazinane-2,4-dione in the cytosol. 4-hydroxy-5-phenyltetrahydro-1,3-oxazin-2-one:NAD+ oxidoreductase (EC 1.1.1.1), encoded by NZ_KI912532_1_1578478_1579611.
- NAD-c0 + trans-3-Chloro-2-propene-1-ol <=> H+-c0 + NADH-c0 + 3-Chloroallyl aldehyde in the cytosol. trans-3-Chloro-2-propene-1-ol:NAD+ oxidoreductase (EC 1.1.1.1), encoded by NZ_KI912532_1_1578478_1579611.
- NAD-c0 + cis-3-Chloro-2-propene-1-ol <=> H+-c0 + NADH-c0 + cis-3-Chloroallyl aldehyde in the cytosol. cis-3-Chloro-2-propene-1-ol:NAD+ oxidoreductase (EC 1.1.1.1), encoded by NZ_KI912532_1_1578478_1579611.

Subsystem: acetylene degradation